Sulfur cycle - Staphylococcus aureus subsp. aureus JH9 (MRSA/VISA)
KEGG pathway saj01320
Organism: Staphylococcus aureus subsp. aureus JH9 (MRSA/VISA) (Prokaryotes > Bacteria > Bacilli > Staphylococcus)
Derived from the reference map by orthology, which does not show that the pathway is active here.
Class: Pathway map

Sulfur is one of the six most common chemical elements CHNOPS that constitute living organisms. This map shows a biogeochemical cycle of sulfur compounds and how different microorganisms are responsible for chemical transformations under different environments including atmospheric, hydrospheric and lithospheric environments. Details of chemical reactions and responsible enzymes are shown in map00920 for Sulfur metabolism. Here chemical transformations are represented by KEGG modules, including sulfur reduction from elemental sulfur to hydrogen sulfide by sulfur-reducing bacteria and archaea, sulfide oxidation from hydrogen sulfide to elemental sulfur by sulfur-oxidizing phototrophs, sulfur oxidataion from thiosulfate to sulfate by sulfur-oxidizing chemotrophs, dissimilatory sulfate reduction by sulfate-reducing bacteria and archaea, and assimilatory sulfate reduction by both prokaryotes and eukaryotes excluding animals.

Reactions
* Sulfite => Hydrogen sulfide. Hydrogen sulfide + 3 NADP+ + 3 H2O <=> Sulfite + 3 NADPH + 3 H+ (R00858, EC 1.8.1.2). Catalysed by sulfite reductase (NADPH) flavoprotein alpha-component: SaurJH9_2643.
* Hydrogen sulfide => L-Cysteine. O-Acetyl-L-serine + Hydrogen sulfide <=> L-Cysteine + Acetate (R00897, EC 2.5.1.47). Catalysed by cysteine synthase: SaurJH9_0535.

Other genes on the map
* SaurJH9_0731: DoxX family protein [K16937; EC 1.8.5.2]

Modules complete in this genome
* Cysteine biosynthesis, serine => cysteine (M00021)
